gmx (ericamanga/SoybeanSeedModel): Exchange and demand reactions
Organism: an organism or community that the file does not name
90 reactions.

Boundary reactions, cytosol, closed by default: 2-phenylethanol; L-ARABINOSE_c; L-ascorbate; coenzyme A; (1,4-beta-D-glucosyl)n; CONIFERYL-ALCOHOL_c; COUMARYL-ALCOHOL_c; laurate; FAD; GDP-beta;-L-fucose; beta;-D-galactose; GSH; UDP-alpha;-D-galacturonate; indole-3-acetate; maltose; methanethiol; 3-phosphoadenylylsulfate; UDP-L-rhamnose; S-adenosyl-L-methionine; SINAPYL-ALCOHOL_c; Tetrahydrofolate; trans-cinnamate; XYLAN; 2-oxoglutarate; L-ALPHA-ALANINE_c; L-arginine; L-Asparagine; L-aspartate; citrate; L-cysteine; Ethanol; fumarate; 4-AMINO-BUTYRATE_c; L-glutamine; L-glutamate; Glycolate; Glycine; L-histidine; L-Isoleucine; D-threo-isocitrate; L-Leucine; L-lysine; (S)-malate; L-Methionine; L-ornithine; L-Phenylalanine; L-proline; 5-OXOPROLINE_c; L-Serine; succinate; L-Threonine; L-Tryptophan; L-Tyrosine; urea; L-Valine; D-Fructose; L-glutamate; L-ALPHA-ALANINE_c.

Boundary reactions, cytosol, leaves the system: arachidate; CO2; Glycerol; H2O; Linoleate; Alpha-linolenate; myristate; oleate; palmitate; stearate; verbascose; D-Fructose; beta;-D-glucose; sucrose; CELLWALL_c.

Boundary reactions, plastid, closed by default: CHLOROPHYLL-A_p; CHLOROPHYLL-B_p; STARCH.

Boundary reactions, vacuole, closed by default: CA+2_v; K+_v; Phosphate; Sulfate.

Boundary reactions, cytosol, enters the system: IRON(II); oxygen; H+; raffinose; stachyose; L-Asparagine; L-glutamine.

Boundary reactions, mitochondrion, closed by default: NITRIC-OXIDE_m.

Boundary reactions, plastid, enters the system: Photon.

Boundary reactions, plastid, leaves the system: STARCH.